A KEGG organism pathway
Organism: Chlamydia psittaci C19/98 (Prokaryotes > Bacteria > Chlamydiota > Chlamydia)
The steps and any description are KEGG's general ones. This genome's genes are matched to them by orthology.

## Reaction sequence 1 (genes listed for only part of it)
(1) UDP-N-acetyl-alpha-D-glucosamine => UDP-3-O-(3-hydroxytetradecanoyl)-N-acetylglucosamine. (3R)-3-Hydroxytetradecanoyl-[acyl-carrier protein] + UDP-N-acetyl-alpha-D-glucosamine <=> Acyl-carrier protein + UDP-3-O-(3-hydroxytetradecanoyl)-N-acetylglucosamine (R04567, EC 2.3.1.129). Catalysed by UDP-N-acetylglucosamine acyltransferase: lpxA (CPS0C_0104).
(2) UDP-3-O-(3-hydroxytetradecanoyl)-N-acetylglucosamine => UDP-3-O-(3-hydroxytetradecanoyl)-D-glucosamine. UDP-3-O-(3-hydroxytetradecanoyl)-N-acetylglucosamine + H2O <=> UDP-3-O-(3-hydroxytetradecanoyl)-D-glucosamine + Acetate (R04587, EC 3.5.1.108). Catalysed by UDP-3-O-[3-hydroxymyristoyl] N-acetylglucosamine deacetylase: lpxC (CPS0C_0102).
(3) UDP-3-O-(3-hydroxytetradecanoyl)-D-glucosamine => UDP-2,3-bis(3-hydroxytetradecanoyl)glucosamine. UDP-3-O-(3-hydroxytetradecanoyl)-D-glucosamine + (3R)-3-Hydroxytetradecanoyl-[acyl-carrier protein] <=> UDP-2,3-bis(3-hydroxytetradecanoyl)glucosamine + Acyl-carrier protein (R04550, EC 2.3.1.191). Catalysed by UDP-3-O-[3-hydroxymyristoyl] glucosamine N-acyltransferase: lpxD (CPS0C_0530).
(4) UDP-2,3-bis(3-hydroxytetradecanoyl)glucosamine => Lipid X. Reaction R04549. No gene is listed for this step.
(5) UDP-2,3-bis(3-hydroxytetradecanoyl)glucosamine + Lipid X => Lipid A disaccharide. UDP-2,3-bis(3-hydroxytetradecanoyl)glucosamine + Lipid X <=> UDP + Lipid A disaccharide (R04606, EC 2.4.1.182). Catalysed by lipid-A-disaccharide synthase: CPS0C_0859.
(6) Lipid A disaccharide => 2,3,2'3'-Tetrakis(3-hydroxytetradecanoyl)-D-glucosaminyl-1,6-beta-D-glucosamine 1,4'-bisphosphate. ATP + Lipid A disaccharide <=> ADP + 2,3,2'3'-Tetrakis(3-hydroxytetradecanoyl)-D-glucosaminyl-1,6-beta-D-glucosamine 1,4'-bisphosphate (R04657, EC 2.7.1.130). Catalysed by tetraacyldisaccharide 4'-kinase: lpxK (CPS0C_0246).
(7) 2,3,2'3'-Tetrakis(3-hydroxytetradecanoyl)-D-glucosaminyl-1,6-beta-D-glucosamine 1,4'-bisphosphate => 3-Deoxy-D-manno-octulosonyl-lipid IV(A). 2,3,2'3'-Tetrakis(3-hydroxytetradecanoyl)-D-glucosaminyl-1,6-beta-D-glucosamine 1,4'-bisphosphate + CMP-3-deoxy-D-manno-octulosonate <=> 3-Deoxy-D-manno-octulosonyl-lipid IV(A) + CMP (R04658, EC 2.4.99.12). Catalysed by 3-deoxy-D-manno-octulosonic-acid transferase: CPS0C_0665.
(8) 3-Deoxy-D-manno-octulosonyl-lipid IV(A) => KDO2-lipid IVA. 3-Deoxy-D-manno-octulosonyl-lipid IV(A) + CMP-3-deoxy-D-manno-octulosonate <=> KDO2-lipid IVA + CMP (R05074, EC 2.4.99.13). Catalysed by 3-deoxy-D-manno-octulosonic-acid transferase: CPS0C_0665.
(9) KDO2-lipid IVA => Lauroyl-KDO2-lipid IV(A). Dodecanoyl-[acyl-carrier protein] + KDO2-lipid IVA <=> Lauroyl-KDO2-lipid IV(A) + Acyl-carrier protein (R05146, EC 2.3.1.241). Catalysed by Kdo2-lipid IVA lauroyltransferase/acyltransferase: CPS0C_0732.
(10) Lauroyl-KDO2-lipid IV(A) => KDO2-lipid A. Reaction R05075. No gene is listed for this step.

## Further reactions
  Octadecanoyl-[acyl-carrier protein] + H. pylori KDO2-lipid IVA <=> Stearoyl-KDO2-lipid IVA + Acyl-carrier protein (R12193, EC 2.3.1.-). Catalysed by Kdo2-lipid IVA lauroyltransferase/acyltransferase: CPS0C_0732.
  3-Deoxy-D-manno-octulosonyl-lipid IV(A) + CMP-3-deoxy-D-manno-octulosonate <=> Di[3-deoxy-D-manno-octulosonyl]-lipid IV(A) + CMP (R06285, EC 2.4.99.13). Catalysed by 3-deoxy-D-manno-octulosonic-acid transferase: CPS0C_0665.

The pathway described above: Lipopolysaccharide biosynthesis - Chlamydia psittaci C19/98
KEGG pathway chc00540
Class: Metabolism > Glycan biosynthesis and metabolism

Lipopolysaccharide (LPS) is the major component of the outer membrane of Gram-negative bacteria consisting of three domains: a hydrophobic anchor called lipid A, a non-repeating core oligosaccharide (OS) and a repetitive glycan polymer called O-antigen or O-polysaccharide (O-PS). The enzymes for the biosynthesis of lipid A are well conserved among Gram-negative bacterial species. The core OS connecting lipid A with O-antigen is divided into inner and outer parts. Five core types, K-12 and R1-R4, are identified in Escherichia coli, with the common inner part composed of Kdo (ketodeoxyoctulosonic acid) and Hep (heptose) residues and the outer part made of various sugar residues. O-antigen is the most variable part used for serotyping of pathogenic Escherichia coli, where about 170 types are known. All three domains are involved in toxicity, pathogenicity, antimicrobial resistance and other activities.
